Purine synthesis in Clostridium sordellii ATCC 9714
Subsystem of AGORA2 Clostridium sordellii ATCC 9714, a genome-scale metabolic model of Clostridium sordellii ATCC 9714, version 2.01. It holds 11 reactions and 18 genes.

reaction | equation | compartment | EC | gene rule | PMID
adenylsuccinate lyase | N6-(1,2-Dicarboxyethyl)-AMP ⇌ AMP + Fumarate | cytosol | 4.3.2.2 | (g.209151.CDS.4521 or g.209151.CDS.4652) or (g.209151.CDS.4652 or g.209151.CDS.4521) | -
adenylosuccinate lyase | (S)-2-[5-Amino-1-(5-phospho-D-ribosyl)imidazole-4-carboxamido]succinate ⇌ 5-Amino-1-(5-Phospho-D-ribosyl)imidazole-4-carboxamide + Fumarate | cytosol | 4.3.2.2 | (g.209151.CDS.4521 or g.209151.CDS.4652) or (g.209151.CDS.4652 or g.209151.CDS.4521) | -
Phosphoribosylaminoimidazolecarboxamide Formyltransferase | 10-Formyltetrahydrofolate + 5-Amino-1-(5-Phospho-D-ribosyl)imidazole-4-carboxamide ⇌ 5-Formamido-1-(5-phospho-D-ribosyl)imidazole-4-carboxamide + 5,6,7,8-Tetrahydrofolate | cytosol | 2.1.2.3 | (g.209151.CDS.340 or g.209151.CDS.675) and (g.209151.CDS.675 or g.209151.CDS.340) | -
IMP Cyclohydrolase | H2O + IMP ⇌ 5-Formamido-1-(5-phospho-D-ribosyl)imidazole-4-carboxamide | cytosol | 2.1.2.3, 3.5.4.10 | (g.209151.CDS.340 or g.209151.CDS.675) and (g.209151.CDS.675 or g.209151.CDS.340) | -
Glutamine Phosphoribosyldiphosphate Amidotransferase | L-glutamine + H2O + 5-Phospho-alpha-D-ribose 1-diphosphate → L-glutamate + Diphosphate + 5-Phospho-beta-D-ribosylamine | cytosol | 2.4.2.14 | g.209151.CDS.456 or g.209151.CDS.650 | -
phosphoribosylglycinamide synthetase | ATP + Glycine + 5-Phospho-beta-D-ribosylamine → ADP + N1-(5-Phospho-D-ribosyl)glycinamide + H+ + phosphate | cytosol | 6.3.4.13 | g.209151.CDS.66 | -
phosphoribosylglycinamide formyltransferase, irreversible | 10-Formyltetrahydrofolate + N1-(5-Phospho-D-ribosyl)glycinamide → N2-Formyl-N1-(5-phospho-D-ribosyl)glycinamide + H+ + 5,6,7,8-Tetrahydrofolate | cytosol | 2.1.2.2 | (g.209151.CDS.693 or g.209151.CDS.576) or (g.209151.CDS.576 or g.209151.CDS.693) | -
Phosphoribosylformylglycinamidine Synthase | ATP + N2-Formyl-N1-(5-phospho-D-ribosyl)glycinamide + L-glutamine + H2O → ADP + 2-(Formamido)-N1-(5-phospho-D-ribosyl)acetamidine + L-glutamate + H+ + phosphate | cytosol | 6.3.5.3 | (g.209151.CDS.767 or g.209151.CDS.448 or g.209151.CDS.211 or g.209151.CDS.181 or g.209151.CDS.420) and (g.209151.CDS.448 or g.209151.CDS.767 or g.209151.CDS.420 or g.209151.CDS.181 or g.209151.CDS.211) and unknown gene | -
phosphoribosylaminoimidazole synthase | ATP + 2-(Formamido)-N1-(5-phospho-D-ribosyl)acetamidine → ADP + 5-amino-1-(5-phospho-D-ribosyl)imidazole + 2 H+ + phosphate | cytosol | 6.3.3.1 | g.209151.CDS.622 or g.209151.CDS.622 | -
Phosphoribosylaminoimidazole carboxylase | 5-amino-1-(5-phospho-D-ribosyl)imidazole + ATP + Bicarbonate → 5-amino-1-(5-phospho-D-ribosyl)imidazole-4-carboxylate + ADP + H+ + phosphate | cytosol | 4.1.1.21 | unknown gene and g.209151.CDS.550 | -
phosphoribosylaminoimidazolesuccinocarboxamide synthase | 5-amino-1-(5-phospho-D-ribosyl)imidazole-4-carboxylate + L-aspartate + ATP → (S)-2-[5-Amino-1-(5-phospho-D-ribosyl)imidazole-4-carboxamido]succinate + ADP + H+ + phosphate | cytosol | 6.3.2.6 | (g.209151.CDS.11 or g.209151.CDS.835) or g.209151.CDS.622 | -